# De Novo Triacylglycerol Biosynthesis TG(i-24:0/15:0/19:0) (SMP0149500)

Organism: Mus musculus
Category: Metabolite Pathway / Metabolic

## Summary
A triglyceride (TG, triacylglycerol, TAG, or triacylglyceride) is an ester derived from glycerol and three fatty acids. Triglycerides are the main constituents of body fat in humans and other animals, as well as vegetable fat. They are also present in the blood to enable the bidirectional transference of adipose fat and blood glucose from the liver, and are a major component of human skin oils. (Wikipedia) De novo biosynthesis of triglycerides is also known as the phosphatidic acid pathway, and it is mainly associated with the liver and adipose tissue. All membrane-localized enzymes are coloured dark green in the image. First, dihydroxyacetone phosphate (or glycerone phosphate) from glycolysis is used by the cytosolic enzyme glycerol-3-phosphate dehydrogenase [NAD(+)] to synthesize sn-glycerol 3-phosphate. Second, the mitochondrial outer membrane enzyme glycerol-3-phosphate acyltransferase esterifies an acyl-group to the sn-1 position of sn-glycerol 3-phosphate to form 1-acyl-sn-glycerol 3-phosphate (lysophosphatidic acid or LPA). The next three steps are localized to the endoplasmic reticulum membrane. The enzyme 1-acyl-sn-glycerol-3-phosphate acyltransferase converts LPA into phosphatidic acid (1,2-diacyl-sn-glycerol 3-phosphate) by esterifying an acyl-group to the sn-2 position of the glycerol backbone. Next, magnesium-dependent phosphatidate phosphatase catalyzes the conversion of phosphatidic acid into diacylglycerol. Last, the enzyme diacylglycerol O-acyltransferase synthesizes triacylglycerol from diacylglycerol and a fatty acyl-CoA.

## Proteins
Glycerol-3-phosphate dehydrogenase [NAD(+)], cytoplasmic (Gpd1, P13707)

## Metabolites
Coenzyme A; DG(i-24:0/15:0/0:0); Dihydroxyacetone phosphate; Glycerol 3-phosphate; Hydrogen Ion; Isotetracosanoyl-CoA; LysoPA(i-24:0/0:0); NAD; NADH; Nonadecanoyl-CoA; PA(i-24:0/15:0); Pentadecanoyl-CoA; Phosphate; TG(i-24:0/15:0/19:0); Water

## Reactions among these elements
1. Dihydroxyacetone phosphate + NADH => Glycerol 3-phosphate + NAD; catalysed by Glycerol-3-phosphate dehydrogenase [NAD(+)], cytoplasmic (Gpd1)
2. Isotetracosanoyl-CoA + Glycerol 3-phosphate => Coenzyme A + LysoPA(i-24:0/0:0); catalysed by Glycerol-3-phosphate acyltransferase (Gpam)
3. LysoPA(i-24:0/0:0) + Pentadecanoyl-CoA => Coenzyme A + PA(i-24:0/15:0); catalysed by 1-Acyl-sn-glycerol-3-phosphate acyltransferase (Agpat2)
4. PA(i-24:0/15:0) + Water => DG(i-24:0/15:0/0:0) + Phosphate; catalysed by Phosphatidate phosphatase (Lpin1)
5. DG(i-24:0/15:0/0:0) + Nonadecanoyl-CoA => TG(i-24:0/15:0/19:0) + Coenzyme A; catalysed by Diacylglycerol O-acyltransferase

## References
PMID 3027100, PMID 3755721, PMID 3015943, PMID 1721057, PMID 16682971, PMID 16141072, PMID 9299423, PMID 14656967, PMID 15367102, PMID 11792863, PMID 11138012, PMID 9789033